De Novo Triacylglycerol Biosynthesis TG(18:4(6Z,9Z,12Z,15Z)/24:0/22:6(4Z,7Z,10Z,13Z,16Z,19Z)) (SMP0025802, PW026677)

Organism: Homo sapiens
Category: Metabolite Pathway / Metabolic

Description:
A triglyceride (TG, triacylglycerol, TAG, or triacylglyceride) is an ester derived from glycerol and three fatty acids. Triglycerides are the main constituents of body fat in humans and other animals, as well as vegetable fat. They are also present in the blood to enable the bidirectional transference of adipose fat and blood glucose from the liver, and are a major component of human skin oils. (Wikipedia) De novo biosynthesis of triglycerides is also known as the phosphatidic acid pathway, and it is mainly associated with the liver and adipose tissue. All membrane-localized enzymes are coloured dark green in the image. First, dihydroxyacetone phosphate (or glycerone phosphate) from glycolysis is used by the cytosolic enzyme glycerol-3-phosphate dehydrogenase [NAD(+)] to synthesize sn-glycerol 3-phosphate. Second, the mitochondrial outer membrane enzyme glycerol-3-phosphate acyltransferase esterifies an acyl-group to the sn-1 position of sn-glycerol 3-phosphate to form 1-acyl-sn-glycerol 3-phosphate (lysophosphatidic acid or LPA). The next three steps are localized to the endoplasmic reticulum membrane. The enzyme 1-acyl-sn-glycerol-3-phosphate acyltransferase converts LPA into phosphatidic acid (1,2-diacyl-sn-glycerol 3-phosphate) by esterifying an acyl-group to the sn-2 position of the glycerol backbone. Next, magnesium-dependent phosphatidate phosphatase catalyzes the conversion of phosphatidic acid into diacylglycerol. Last, the enzyme diacylglycerol O-acyltransferase synthesizes triacylglycerol from diacylglycerol and a fatty acyl-CoA.

Reactions:
1. NADH + Dihydroxyacetone phosphate + Hydrogen Ion => NAD + Glycerol 3-phosphate; catalyst: Glycerol-3-phosphate dehydrogenase [NAD(+)], cytoplasmic (GPD1)
2. Glycerol 3-phosphate + Stearidonoyl-CoA => Coenzyme A + LPA(18:4(6Z,9Z,12Z,15Z)/0:0); catalyst: Glycerol-3-phosphate acyltransferase 1, mitochondrial (GPAM)
3. Tetracosanoyl-CoA + LPA(18:4(6Z,9Z,12Z,15Z)/0:0) => Coenzyme A + PA(18:4(6Z,9Z,12Z,15Z)/24:0); catalyst: 1-acyl-sn-glycerol-3-phosphate acyltransferase alpha (AGPAT1)
4. Water + PA(18:4(6Z,9Z,12Z,15Z)/24:0) => Phosphate + DG(18:4(6Z,9Z,12Z,15Z)/24:0/0:0); catalyst: Phosphatidate phosphatase LPIN1 (LPIN1)
5. Docosahexaenoyl-CoA + DG(18:4(6Z,9Z,12Z,15Z)/24:0/0:0) => Coenzyme A + TG(18:4(6Z,9Z,12Z,15Z)/24:0/22:6(4Z,7Z,10Z,13Z,16Z,19Z)); catalyst: Diacylglycerol O-acyltransferase 1 (DGAT1)

Linked pathways:
Glycolysis via Dihydroxyacetone phosphate

Proteins:
Glycerol-3-phosphate acyltransferase 1, mitochondrial (GPAM, Q9HCL2); Glycerol-3-phosphate dehydrogenase [NAD(+)], cytoplasmic (GPD1, P21695); 1-acyl-sn-glycerol-3-phosphate acyltransferase alpha (AGPAT1, Q99943); Diacylglycerol O-acyltransferase 1 (DGAT1, O75907); Phosphatidate phosphatase LPIN1 (LPIN1, Q14693)

Metabolites:
Coenzyme A; DG(18:4(6Z,9Z,12Z,15Z)/24:0/0:0); Dihydroxyacetone phosphate; Docosahexaenoyl-CoA; Glycerol 3-phosphate; Hydrogen Ion; LPA(18:4(6Z,9Z,12Z,15Z)/0:0); NAD; NADH; PA(18:4(6Z,9Z,12Z,15Z)/24:0); Phosphate; Stearidonoyl-CoA; TG(18:4(6Z,9Z,12Z,15Z)/24:0/22:6(4Z,7Z,10Z,13Z,16Z,19Z)); Tetracosanoyl-CoA; Water

References:
PMID 18238778, PMID 21873652, PMID 16214399, PMID 8944226, PMID 24549054, PMID 7772607, PMID 14702039, PMID 17974005